# Cardiolipin Biosynthesis CL(15:0/a-17:0/22:0/i-24:0) (SMP0222694, PW224387)

Organism: Homo sapiens
Category: Metabolite Pathway / Metabolic

## Summary
Cardiolipin (CL) is an important component of the inner mitochondrial membrane where it constitutes about 20% of the total lipid composition. It is essential for the optimal function of numerous enzymes that are involved in mitochondrial energy metabolism (Wikipedia). Cardiolipin biosynthesis occurs mainly in the mitochondria, but there also exists an alternative synthesis route for CDP-diacylglycerol that takes place in the endoplasmic reticulum. This second route may supplement this pathway. All membrane-localized enzymes are coloured dark green in the image. First, dihydroxyacetone phosphate (or glycerone phosphate) from glycolysis is used by the cytosolic enzyme glycerol-3-phosphate dehydrogenase [NAD(+)] to synthesize sn-glycerol 3-phosphate. Second, the mitochondrial outer membrane enzyme glycerol-3-phosphate acyltransferase esterifies an acyl-group to the sn-1 position of sn-glycerol 3-phosphate to form 1-acyl-sn-glycerol 3-phosphate (lysophosphatidic acid or LPA). Third, the enzyme 1-acyl-sn-glycerol-3-phosphate acyltransferase converts LPA into phosphatidic acid (PA or 1,2-diacyl-sn-glycerol 3-phosphate) by esterifying an acyl-group to the sn-2 position of the glycerol backbone. PA is then transferred to the inner mitochondrial membrane to continue cardiolipin synthesis. Fourth, magnesium-dependent phosphatidate cytidylyltransferase catalyzes the conversion of PA into CDP-diacylglycerol. Fifth, CDP-diacylglycerol--glycerol-3-phosphate 3-phosphatidyltransferase synthesizes phosphatidylglycerophosphate (PGP). Sixth, phosphatidylglycerophosphatase and protein-tyrosine phosphatase dephosphorylates PGP to form phosphatidylglycerol (PG). Last, cardiolipin synthase catalyzes the synthesis of cardiolipin by transferring a phosphatidyl group from a second CDP-diacylglycerol to PG. It requires a divalent metal cation cofactor.

## Reactions among these elements
1. Dihydroxyacetone phosphate + NADH => Glycerol 3-phosphate + NAD; enzyme: Glycerol-3-phosphate dehydrogenase [NAD(+)], cytoplasmic (GPD1)
2. CDP-DG(15:0/15:0) + Glycerol 3-phosphate => PGP(15:0/15:0) + Cytidine monophosphate; enzyme: CDP-diacylglycerol--glycerol-3-phosphate 3-phosphatidyltransferase, mitochondrial

## Proteins
Glycerol-3-phosphate dehydrogenase [NAD(+)], cytoplasmic (GPD1, P21695); 1-Acyl-sn-glycerol-3-phosphate acyltransferase epsilon (AGPAT5, Q9NUQ2); Phosphatidate cytidylyltransferase 2 (CDS2, O95674); CDP-diacylglycerol--glycerol-3-phosphate 3-phosphatidyltransferase, mitochondrial (PGS1, Q32NB8); Phosphatidylglycerophosphatase and protein-tyrosine phosphatase 1 (PTPMT1, Q8WUK0); Cardiolipin synthase (CRLS1, Q9UJA2); Glycerol-3-phosphate acyltransferase

## Genes in the diagram
GPAM

## Metabolites
CDP-DG(15:0/15:0); Coenzyme A; Cytidine monophosphate; Cytidine triphosphate; Dihydroxyacetone phosphate; Glycerol 3-phosphate; Hydrogen Ion; LysoPA(15:0/0:0); NAD; NADH; Oleoyl-CoA; PA(15:0/15:0); PG(16:0/16:0); PGP(15:0/15:0); Phosphate; Pyrophosphate; Tetradecanoyl-CoA ; Water

## References
PMID 16678169, PMID 21173190, PMID 22409430, PMID 18238778, PMID 24549054, PMID 7772607, PMID 14702039, PMID 17974005